A KEGG organism pathway
Organism: Sinorhizobium fredii NGR234 (Prokaryotes > Bacteria > Alphaproteobacteria > Sinorhizobium)
Projected from a reference pathway through KEGG orthologs, so not all of it need apply to this organism.

Reaction sequence 1:
(1) L-Aspartate => Iminoaspartate. L-Aspartate + Oxygen <=> Iminoaspartate + Hydrogen peroxide (R00481, EC 1.4.3.16). Catalysed by L-aspartate oxidase: nadB (NGR_c08500).
(2) Iminoaspartate => Quinolinate. Quinolinate + 2 H2O + Orthophosphate <=> Iminoaspartate + Glycerone phosphate (R04292, EC 2.5.1.72). Catalysed by quinolinate synthase: nadA (NGR_c08490).
(3) Quinolinate => Nicotinate D-ribonucleotide. Nicotinate D-ribonucleotide + Diphosphate + CO2 <=> Quinolinate + 5-Phospho-alpha-D-ribose 1-diphosphate (R03348, EC 2.4.2.19). Catalysed by nicotinate-nucleotide pyrophosphorylase (carboxylating): nadC (NGR_c08510).
(4) Nicotinate D-ribonucleotide <=> Deamino-NAD+. ATP + Nicotinate D-ribonucleotide <=> Diphosphate + Deamino-NAD+ (R03005, EC 2.7.7.18). Catalysed by nicotinate-nucleotide adenylyltransferase: nadD (NGR_c31730).
(5) Deamino-NAD+ => NAD+. ATP + Deamino-NAD+ + Ammonia <=> AMP + Diphosphate + NAD+ (R00189, EC 6.3.1.5). Catalysed by NAD+ synthase: nadE1 (NGR_b19180), nadE2 (NGR_c16950).

Further reactions:
- Maleamate => Maleic acid. Maleic acid + Ammonia <=> Maleamate + H2O (R03540, EC 3.5.1.107). Catalysed by maleamate amidohydrolase: NGR_b01900.
- Maleic acid <=> Fumarate (R01087, EC 5.2.1.1). Catalysed by maleate isomerase: NGR_b23280.
- Succinate semialdehyde => Succinate. Succinate semialdehyde + NAD+ + H2O <=> Succinate + NADH + H+ (R00713, EC 1.2.1.16). Catalysed by succinate-semialdehyde dehydrogenase / glutarate-semialdehyde dehydrogenase: NGR_c25860, gabD (NGR_a01630), NGR_b06340, NGR_b06900, NGR_b13660, NGR_c33630.
- Succinate semialdehyde => Succinate. Succinate semialdehyde + NADP+ + H2O <=> Succinate + NADPH + H+ (R00714, EC 1.2.1.16, 1.2.1.79). Catalysed by succinate-semialdehyde dehydrogenase / glutarate-semialdehyde dehydrogenase: NGR_c25860, gabD, NGR_b06340, NGR_b06900, NGR_b13660, NGR_c33630.
- Nicotinate D-ribonucleotide <=> Nicotinate. Nicotinate D-ribonucleotide + Diphosphate + ADP + Orthophosphate <=> Nicotinate + 5-Phospho-alpha-D-ribose 1-diphosphate + ATP + H2O + H+ (R01724, EC 6.3.4.21). Catalysed by nicotinate phosphoribosyltransferase: pncB (NGR_c02120).
- Nicotinate D-ribonucleotide => Nicotinate D-ribonucleoside. Nicotinate D-ribonucleotide + H2O <=> Nicotinate D-ribonucleoside + Orthophosphate (R03346, EC 3.1.3.5). Catalysed by 5'/3'-nucleotidase: surE (NGR_c13750); 5'-nucleotidase / UDP-sugar diphosphatase: NGR_c28490.
- Nicotinate D-ribonucleoside <=> Nicotinate. Nicotinate D-ribonucleoside + Orthophosphate <=> Nicotinate + alpha-D-Ribose 1-phosphate + H+ (R02295, EC 2.4.2.1). Catalysed by purine-nucleoside phosphorylase: deoD (NGR_c34540).
- Deamino-NAD+ => Nicotinate D-ribonucleotide. Deamino-NAD+ + H2O <=> AMP + Nicotinate D-ribonucleotide (R03004, EC 3.6.1.22, 3.6.1.9). Catalysed by NAD+ diphosphatase: NGR_c35560; nucleoside triphosphate diphosphatase: NGR_c13030.
- Nicotinamide => Nicotinate. Nicotinamide + H2O <=> Nicotinate + Ammonia (R01268, EC 3.5.1.19). Catalysed by nicotinamidase/pyrazinamidase: NGR_c02110.
- NAD+ => Nicotinamide D-ribonucleotide. NAD+ + H2O <=> AMP + Nicotinamide D-ribonucleotide (R00103, EC 3.6.1.22, 3.6.1.9). Catalysed by NAD+ diphosphatase: NGR_c35560; nucleoside triphosphate diphosphatase: NGR_c13030.
- Nicotinamide D-ribonucleotide <=> NAD+. ATP + Nicotinamide D-ribonucleotide <=> Diphosphate + NAD+ (R00137, EC 2.7.7.18). Catalysed by nicotinate-nucleotide adenylyltransferase: nadD.
- NAD+ => NADP+. ATP + NAD+ <=> ADP + NADP+ (R00104, EC 2.7.1.23). Catalysed by NAD+ kinase: NGR_c11180.
- NAD+ <=> NADP+. NADPH + NAD+ <=> NADP+ + NADH (R00112, EC 1.6.1.1). Catalysed by NAD(P) transhydrogenase: NGR_c13940.
- NAD+ <=> NADP+. NADPH + NAD+ + H+ <=> NADP+ + NADH + H+ (R13176, EC 7.1.1.1). Catalysed by proton-translocating NAD(P)+ transhydrogenase subunit alpha: NGR_c06630, pntA1 (NGR_c29110), pntA2 (NGR_c29120), NGR_b04440, NGR_b14780, NGR_b16320, NGR_b16330; proton-translocating NAD(P)+ transhydrogenase subunit beta: NGR_c06640, pntB (NGR_c29100), NGR_b04450, NGR_b14790, NGR_b16310.
- Nicotinamide D-ribonucleotide => Nicotinate D-ribonucleotide. Nicotinamide D-ribonucleotide + H2O <=> Nicotinate D-ribonucleotide + Ammonia (R02322, EC 3.5.1.42). Catalysed by nicotinamide-nucleotide amidase: cinA (NGR_c12930).
- Nicotinamide D-ribonucleotide => Nicotinamide-beta-riboside. Nicotinamide D-ribonucleotide + H2O <=> Nicotinamide-beta-riboside + Orthophosphate (R02323, EC 3.1.3.5). Catalysed by 5'/3'-nucleotidase: surE; 5'-nucleotidase / UDP-sugar diphosphatase: NGR_c28490.
- Nicotinamide-beta-riboside <=> Nicotinamide. Nicotinamide-beta-riboside + Orthophosphate <=> Nicotinamide + alpha-D-Ribose 1-phosphate (R02294, EC 2.4.2.1). Catalysed by purine-nucleoside phosphorylase: deoD.

This pathway is Nicotinate and nicotinamide metabolism - Sinorhizobium fredii NGR234.
KEGG pathway rhi00760
Class: Metabolism > Metabolism of cofactors and vitamins

Modules complete in this genome:
- NAD biosynthesis, aspartate => quinolinate => NAD (M00115)
